# De Novo Triacylglycerol Biosynthesis TG(18:3(6Z,9Z,12Z)/20:3(8Z,11Z,14Z)/22:4(7Z,10Z,13Z,16Z)) (SMP0033351, PW034253)

Organism: Homo sapiens
Category: Metabolite Pathway / Metabolic

## Summary
A triglyceride (TG, triacylglycerol, TAG, or triacylglyceride) is an ester derived from glycerol and three fatty acids. Triglycerides are the main constituents of body fat in humans and other animals, as well as vegetable fat. They are also present in the blood to enable the bidirectional transference of adipose fat and blood glucose from the liver, and are a major component of human skin oils. (Wikipedia) De novo biosynthesis of triglycerides is also known as the phosphatidic acid pathway, and it is mainly associated with the liver and adipose tissue. All membrane-localized enzymes are coloured dark green in the image. First, dihydroxyacetone phosphate (or glycerone phosphate) from glycolysis is used by the cytosolic enzyme glycerol-3-phosphate dehydrogenase [NAD(+)] to synthesize sn-glycerol 3-phosphate. Second, the mitochondrial outer membrane enzyme glycerol-3-phosphate acyltransferase esterifies an acyl-group to the sn-1 position of sn-glycerol 3-phosphate to form 1-acyl-sn-glycerol 3-phosphate (lysophosphatidic acid or LPA). The next three steps are localized to the endoplasmic reticulum membrane. The enzyme 1-acyl-sn-glycerol-3-phosphate acyltransferase converts LPA into phosphatidic acid (1,2-diacyl-sn-glycerol 3-phosphate) by esterifying an acyl-group to the sn-2 position of the glycerol backbone. Next, magnesium-dependent phosphatidate phosphatase catalyzes the conversion of phosphatidic acid into diacylglycerol. Last, the enzyme diacylglycerol O-acyltransferase synthesizes triacylglycerol from diacylglycerol and a fatty acyl-CoA.

## Reactions
1. NADH + Dihydroxyacetone phosphate + Hydrogen Ion => NAD + Glycerol 3-phosphate; catalysed by Glycerol-3-phosphate dehydrogenase [NAD(+)], cytoplasmic (GPD1)
2. gamma-Linolenoyl-CoA + Glycerol 3-phosphate => Coenzyme A + LPA(18:3(6Z,9Z,12Z)/0:0); catalysed by Glycerol-3-phosphate acyltransferase 1, mitochondrial (GPAM)
3. Dihomo-gamma-Linolenoyl-CoA + LPA(18:3(6Z,9Z,12Z)/0:0) => Coenzyme A + PA(18:3(6Z,9Z,12Z)/20:3(8Z,11Z,14Z)); catalysed by 1-acyl-sn-glycerol-3-phosphate acyltransferase alpha (AGPAT1)
4. PA(18:3(6Z,9Z,12Z)/20:3(8Z,11Z,14Z)) + Water => DG(18:3(6Z,9Z,12Z)/20:3(8Z,11Z,14Z)/0:0) + Phosphate; catalysed by Phosphatidate phosphatase LPIN1 (LPIN1)
5. DG(18:3(6Z,9Z,12Z)/20:3(8Z,11Z,14Z)/0:0) + Adrenoyl-CoA => Coenzyme A + TG(18:3(6Z,9Z,12Z)/20:3(8Z,11Z,14Z)/22:4(7Z,10Z,13Z,16Z)); catalysed by Diacylglycerol O-acyltransferase 1 (DGAT1)

## Linked pathways
Glycolysis via Dihydroxyacetone phosphate

## Proteins
Glycerol-3-phosphate acyltransferase 1, mitochondrial (GPAM, Q9HCL2); Glycerol-3-phosphate dehydrogenase [NAD(+)], cytoplasmic (GPD1, P21695); 1-acyl-sn-glycerol-3-phosphate acyltransferase alpha (AGPAT1, Q99943); Diacylglycerol O-acyltransferase 1 (DGAT1, O75907); Phosphatidate phosphatase LPIN1 (LPIN1, Q14693)

## Metabolites
Adrenoyl-CoA; Coenzyme A; DG(18:3(6Z,9Z,12Z)/20:3(8Z,11Z,14Z)/0:0); Dihomo-gamma-Linolenoyl-CoA; Dihydroxyacetone phosphate; Glycerol 3-phosphate; Hydrogen Ion; LPA(18:3(6Z,9Z,12Z)/0:0); NAD; NADH; PA(18:3(6Z,9Z,12Z)/20:3(8Z,11Z,14Z)); Phosphate; TG(18:3(6Z,9Z,12Z)/20:3(8Z,11Z,14Z)/22:4(7Z,10Z,13Z,16Z)); Water; gamma-Linolenoyl-CoA

## References
PMID 18238778, PMID 21873652, PMID 16214399, PMID 8944226, PMID 24549054, PMID 7772607, PMID 14702039, PMID 17974005